One subsystem of 1776383.0 (lanl/friendlyNets), a genome-scale metabolic model of Clostridium sp. SN20: 9 reactions and 12 genes.
The model file names no subsystems; reactions are grouped by the subsystem or pathway that their identifiers have in BiGG, VMH, KEGG or MetaCyc, so a group may be only a fragment of its pathway.

reaction | equation | compartment | EC | gene rule | PMID
ATP:D-tagatose-6-phosphate 1-phosphotransferase | D-Tagatose 6-phosphate + ATP => D-Tagatose 1,6-biphosphate + ADP + H+ | cytosol | 2.7.1.11, 2.7.1.144, 2.7.1.56 | WP_268063013.1 or WP_268059952.1 | -
D-tagatose 1,6-bisphosphate D-glyceraldehyde-3-phosphate-lyase (glycerone-phosphate-forming) | D-Tagatose 1,6-biphosphate <=> Glycerone-phosphate + Glyceraldehyde3-phosphate | cytosol | 4.1.2.40 | WP_268063012.1 | -
UDPglucose 4-epimerase | UDP-glucose <=> UDP-galactose | cytosol | 5.1.3.2 | WP_268062015.1 or WP_268062009.1 or WP_268061046.1 or WP_268059853.1 | -
Protein-N(pai)-phosphohistidine:sugar N(pai)-phosphotransferase | Dulcose + Protein N-pros-phosphohistidine <=> Galactitol 1-phosphate + Protein histidine | cytosol | 2.7.1.69 | WP_268062491.1 or WP_268062492.1 | -
N-Acetyl-D-galactosamine 6-phosphate amidohydrolase | N-Acetyl-D-galactosamine 6-phosphate + H2O <=> D-Galactosamine 6-phosphate + Acetate | cytosol | 3.5.1.25 | WP_268063011.1 or WP_268062258.1 | -
a-galactosidase (stachyose) | Stachyose + H2O => Galactose + Melitose | cytosol | 3.2.1.22 | WP_268059845.1 | -
melibiose galactohydrolase | Melibiose + H2O <=> Galactose + D-Glucose | cytosol | 3.2.1.22 | WP_268059845.1 | -
Raffinose galactohydrolase | Melitose + H2O => Sucrose + Galactose | cytosol | 3.2.1.22 | WP_268059845.1 | -
rxn03838 | Manninotriose + H2O => Galactose + Melibiose | cytosol | 3.2.1.22 | WP_268059845.1 | -

Subsystem: Galactose metabolism